One subsystem of AGORA2 Bacillus cereus VDM062, a genome-scale metabolic model of Bacillus cereus VDM062, version 2.01: 10 reactions and 17 genes.

1. N-acetylglutamate synthase, EC 2.3.1.1
   Acetyl-CoA + L-glutamate => N-acetyl-L-glutamate(2-) + CoA + H+  (cytosol)
   Genes: 1053250.3.1681_19_1.peg or 1053250.3.1681_19_1.peg

2. Acetylornithine deacetylase, reversible, EC 3.5.1.14, 3.5.1.16
   N(2)-acetyl-L-ornithine + H2O <=> Acetate + Ornithine  (cytosol)
   Genes: 1053250.3.1683_8.peg or 1053250.3.3369_14.peg or 1053250.3.5424_14.peg

3. Glycine Amidinotransferase, Cytosolic, EC 2.1.4.1
   L-arginine + Glycine <=> guanidinoacetic acid + Ornithine  (cytosol)
   Genes: IKS_RS25050

4. ornithine carbamoyltransferase, EC 2.1.3.3
   Carbamoyl phosphate + Ornithine <=> L-citrulline + H+ + phosphate  (cytosol)
   Genes: 1053250.3.1684_21.peg

5. Ornithine Decarboxylase, EC 4.1.1.17
   H+ + Ornithine => CO2 + Putrescine  (cytosol)
   Genes: IKS_RS21375 or WP_002193232.1

6. Spermidine Synthase, EC 2.5.1.16
   S-Adenosylmethioninamine + Putrescine => 5-Methylthioadenosine + H+ + Spermidine  (cytosol)
   Genes: WP_002191177.1 or IKS_RS02210 or IKS_RS03140

7. N-acetyl-g-glutamyl-phosphate reductase, EC 1.2.1.38
   2-acetamido-5-oxopentanoate + NADP+ + phosphate <=> N-acetyl-L-gamma-glutamyl phosphate(3-) + H+ + NADPH  (cytosol)
   Genes: 1053250.3.1682_5.peg

8. Arginase, EC 3.5.3.1
   L-arginine + H2O => Ornithine + Urea  (cytosol)
   Genes: WP_002191546.1 or WP_002029355.1 or IKS_RS00760 or IKS_RS27785

9. L-Glutamate 5-Semialdehyde Dehydratase (Spontaneous)
   L-Glutamate 5-semialdehyde => 1-Pyrroline-5-carboxylate + H2O + H+  (cytosol)

10. L-Glutamine:Pyruvate Aminotransferase, EC 2.6.1.15
   L-glutamine + Pyruvate => 2-oxoglutaramate + L-alanine  (cytosol)
   Genes: WP_002189590.1

Genes: 1053250.3.1681_19_1.peg, 1053250.3.1683_8.peg, 1053250.3.3369_14.peg, 1053250.3.5424_14.peg, 1053250.3.1682_5.peg, WP_002191546.1, WP_002029355.1, IKS_RS00760, IKS_RS27785, IKS_RS25050, 1053250.3.1684_21.peg, IKS_RS21375, WP_002193232.1, WP_002191177.1, IKS_RS02210, IKS_RS03140, WP_002189590.1

Subsystem: Urea cycle